ATP biosynthesis in Isoalcanivorax pacificus
Subsystem of Alcanivorax-pacificus (paromita98/RECONSTRUCTION-OF-GENOME-SCALE-METABOLIC-MODEL), a genome-scale metabolic model of Isoalcanivorax pacificus. It holds 3 reactions and 2 genes.

1. ATP phosphohydrolase (protein-secreting) (rxn00062_c0), EC 7.1.2.2, 3.6.3.14
   H2O + ATP → Phosphate + H+ + ADP  (cytosol)
   Genes: NZ_CP004387_1_4090382_4088841 or NZ_CP004387_1_3966309_3965548

2. F(1)-ATPase (rxn08173_c0), EC 7.1.2.2, 3.6.3.14
   Phosphate [cytosol] + ADP [cytosol] + 4 H+ [extracellular space] → H2O [cytosol] + 3 H+ [cytosol] + ATP [cytosol]
   Genes: NZ_CP004387_1_4090382_4088841

3. ATP synthase (three protons for one ATP) (rxn13766_c0), EC 7.1.2.2, 3.6.3.14
   H2O [cytosol] + 2 H+ [cytosol] + ATP [cytosol] → Phosphate [cytosol] + ADP [cytosol] + 3 H+ [extracellular space]
   Genes: NZ_CP004387_1_4090382_4088841

Genes: NZ_CP004387_1_4090382_4088841, NZ_CP004387_1_3966309_3965548